Phenylalanine metabolism in Gardnerella vaginalis
Subsystem of 2702.503 (emmamglass/bacterialvaginosis_interactions), a genome-scale metabolic model of Gardnerella vaginalis. It holds 4 reactions and 3 genes.
The model file names no subsystems; reactions are grouped by the subsystem or pathway that their identifiers have in BiGG, VMH, KEGG or MetaCyc, so a group may be only a fragment of its pathway.
Identifiers like lagg:B0E33_10030 are KEGG genes, often of other species, which seem to stand in for this genome's matching genes.

- 2-Phenylacetamide + H2O + H+ <=> PACT + NH3 in the cytosol. 2-phenylacetamide amidohydrolase (EC 3.5.1.4), encoded by lagg:B0E33_10030.
- ATP + CoA + PACT => Phenylacetyl-CoA + PPi + AMP + 2 H+ in the cytosol. Phenylacetate-Coa Ligase (EC 6.2.1.30), encoded by dba:Dbac_1405.
- alpha-Tolualdehyde + H2O + NADP <=> NADPH + H+ + PACT in the cytosol. Aldehyde:NADP+ oxidoreductase (EC 1.2.1.5), no gene assigned.
- L-Glutamate + Phenylpyruvate <=> 2-Oxoglutarate + L-Phenylalanine in the cytosol. Phenylalanine Transaminase (EC 2.6.1.1, 2.6.1.5, 2.6.1.57), encoded by gva:HMPREF0424_1220.

Genes: lagg:B0E33_10030, gva:HMPREF0424_1220, dba:Dbac_1405